Reactions with no subsystem in Escherichia coli (genome 562.14013) (part 4 of 4)
Subsystem of BiGGr 562_14013, a genome-scale metabolic model of Escherichia coli (genome 562.14013). It holds 579 reactions and 252 genes.

443. Lysophospholipase L1 (2-acylglycerophosphotidate, n-C18:1) (periplasm)
   1-octadec-11-enoyl-sn-glycerol 3-phosphate + H2O → sn-glycerol 3-phosphate(2-) + hydron + oleate  (periplasm)
   Genes: OPABBGCH_03283

444. Phosphatidate phosphatase (periplasmic, n-C18:1)
   H2O + 1,2-dioctadec-11-enoyl-sn-glycerol 3-phosphate → 1,2-di-[(11Z)-octadecenoyl]glycerol + phosphate  (periplasm)
   Genes: OPABBGCH_02369

445. Phospholipase A1 (phosphatidylglycerol, n-C18:1) (periplasm)
   H2O + Phosphatidylglycerol (dioctadec-11-enoyl, n-C18:1) → 2-Acyl-sn-glycero-3-phosphoglycerol (n-C18:1) + hydron + oleate  (periplasm)
   Genes: OPABBGCH_04445

446. Phospholipase A2 (phosphatidylglycerol, n-C18:1) (periplasm)
   H2O + Phosphatidylglycerol (dioctadec-11-enoyl, n-C18:1) → 1-Acyl-sn-glycero-3-phosphoglycerol (n-C18:1) + hydron + oleate  (periplasm)
   Genes: OPABBGCH_04445

447. Lysophospholipase L1 (2-acylglycerophosphoglycerol, n-C18:1) (periplasm)
   1-Acyl-sn-glycero-3-phosphoglycerol (n-C18:1) + H2O → sn-glycero-3-phosphoglycerol(1-) + hydron + oleate  (periplasm)
   Genes: OPABBGCH_03283

448. Cardiolipin synthase (periplasmic, n-C12:0)
   2 Phosphatidylglycerol (didodecanoyl, n-C12:0) ⇌ Cardiolipin (tetradodecanoyl, n-C12:0) + glycerol  (periplasm)
   Genes: OPABBGCH_03036 or OPABBGCH_02480

449. Cardiolipin hydrolase (periplasm, n-C12:0)
   Cardiolipin (tetradodecanoyl, n-C12:0) + H2O → hydron + 1,2-didodecanoyl-sn-glycerol 3-phosphate + Phosphatidylglycerol (didodecanoyl, n-C12:0)  (periplasm)

450. Phosphatidate phosphatase (periplasmic, n-C12:0)
   H2O + 1,2-didodecanoyl-sn-glycerol 3-phosphate → 1,2-dilauroyl-sn-glycerol + phosphate  (periplasm)
   Genes: OPABBGCH_02369

451. Phospholipase A2 (phosphatidate, n-C12:0) (periplasm)
   H2O + 1,2-didodecanoyl-sn-glycerol 3-phosphate → 1-lauroyl-sn-glycerol 3-phosphate(2-) + dodecanoate + hydron  (periplasm)
   Genes: OPABBGCH_04445

452. Phospholipase A1 (phosphatidate, n-C12:0) (periplasm)
   H2O + 1,2-didodecanoyl-sn-glycerol 3-phosphate → 2-dodecanoyl-sn-glycerol 3-phosphate + dodecanoate  (periplasm)
   Genes: OPABBGCH_04445

453. Phospholipase A1 (phosphatidylglycerol, n-C12:0) (periplasm)
   H2O + Phosphatidylglycerol (didodecanoyl, n-C12:0) → 2-Acyl-sn-glycero-3-phosphoglycerol (n-C12:0) + dodecanoate + hydron  (periplasm)
   Genes: OPABBGCH_04445

454. Phospholipase A2 (phosphatidylglycerol, n-C12:0) (periplasm)
   H2O + Phosphatidylglycerol (didodecanoyl, n-C12:0) → 1-Acyl-sn-glycero-3-phosphoglycerol (n-C12:0) + dodecanoate + hydron  (periplasm)
   Genes: OPABBGCH_04445

455. Lysophospholipase L1 (2-acylglycerophosphoglycerol, n-C12:0) (periplasm)
   1-Acyl-sn-glycero-3-phosphoglycerol (n-C12:0) + H2O → dodecanoate + sn-glycero-3-phosphoglycerol(1-) + hydron  (periplasm)
   Genes: OPABBGCH_03283

456. Cardiolipin synthase (periplasmic, n-C16:0)
   2 Phosphatidylglycerol (dihexadecanoyl, n-C16:0) ⇌ Cardiolipin (tetrahexadecanoyl, n-C16:0) + glycerol  (periplasm)
   Genes: OPABBGCH_03036 or OPABBGCH_02480

457. Cardiolipin hydrolase (periplasm, n-C16:0)
   Cardiolipin (tetrahexadecanoyl, n-C16:0) + H2O → hydron + 1,2-dihexadecanoyl-sn-glycerol-3-phosphate(2-) + Phosphatidylglycerol (dihexadecanoyl, n-C16:0)  (periplasm)

458. Apolipoprotein N-acyltransferase (phosphatidylglycerol, periplasm)
   Applipoprotein + Phosphatidylglycerol (dihexadecanoyl, n-C16:0) → 2-Acyl-sn-glycero-3-phosphoglycerol (n-C16:0) + Lipoprotein  (periplasm)
   Genes: OPABBGCH_01941 and OPABBGCH_03163

459. Phospholipase A2 (phosphatidylglycerol, n-C16:0) (periplasm)
   H2O + Phosphatidylglycerol (dihexadecanoyl, n-C16:0) → 1-hexadecanoyl-sn-glycero-3-phospho-(1'-sn-glycerol)(1-) + hydron + hexadecanoate  (periplasm)
   Genes: OPABBGCH_04445

460. Phospholipase A1 (phosphatidylglycerol, n-C16:0) (periplasm)
   H2O + Phosphatidylglycerol (dihexadecanoyl, n-C16:0) → 2-Acyl-sn-glycero-3-phosphoglycerol (n-C16:0) + hydron + hexadecanoate  (periplasm)
   Genes: OPABBGCH_04445

461. Phospholipase A1 (phosphatidate, n-C16:0) (periplasm)
   H2O + 1,2-dihexadecanoyl-sn-glycerol-3-phosphate(2-) → 2-hexadecanoyl-sn-glycerol 3-phosphate + hexadecanoate  (periplasm)
   Genes: OPABBGCH_04445

462. Cardiolipin synthase (periplasmic, n-C16:1)
   2 Phosphatidylglycerol (dihexadec-9-enoyl, n-C16:1) ⇌ Cardiolipin (tetrahexadec-9-enoyl, n-C16:1) + glycerol  (periplasm)
   Genes: OPABBGCH_02480 or OPABBGCH_03036

463. Cardiolipin hydrolase (periplasm, n-C16:1)
   Cardiolipin (tetrahexadec-9-enoyl, n-C16:1) + H2O → hydron + 1,2-dihexadec-9-enoyl-sn-glycerol 3-phosphate + Phosphatidylglycerol (dihexadec-9-enoyl, n-C16:1)  (periplasm)

464. Phosphatidate phosphatase (periplasmic, n-C16:1)
   H2O + 1,2-dihexadec-9-enoyl-sn-glycerol 3-phosphate → 1,2-di-palmitoleoyl-2-sn-glycerol + phosphate  (periplasm)
   Genes: OPABBGCH_02369

465. Phospholipase A2 (phosphatidate, n-C16:1) (periplasm)
   H2O + 1,2-dihexadec-9-enoyl-sn-glycerol 3-phosphate → 1-hexadec-9-enoyl-sn-glycerol 3-phosphate + hydron + palmitoleate  (periplasm)
   Genes: OPABBGCH_04445

466. Lysophospholipase L1 (2-acylglycerophosphotidate, n-C16:1) (periplasm)
   1-hexadec-9-enoyl-sn-glycerol 3-phosphate + H2O → sn-glycerol 3-phosphate(2-) + hydron + palmitoleate  (periplasm)
   Genes: OPABBGCH_03283

467. Phospholipase A1 (phosphatidate, n-C16:1) (periplasm)
   H2O + 1,2-dihexadec-9-enoyl-sn-glycerol 3-phosphate → 2-hexadec-9-enoyl-sn-glycerol 3-phosphate + palmitoleate  (periplasm)
   Genes: OPABBGCH_04445

468. Phospholipase A1 (phosphatidylglycerol, n-C16:1) (periplasm)
   H2O + Phosphatidylglycerol (dihexadec-9-enoyl, n-C16:1) → 2-Acyl-sn-glycero-3-phosphoglycerol (n-C16:1) + hydron + palmitoleate  (periplasm)
   Genes: OPABBGCH_04445

469. Phospholipase A2 (phosphatidylglycerol, n-C16:1) (periplasm)
   H2O + Phosphatidylglycerol (dihexadec-9-enoyl, n-C16:1) → 1-Acyl-sn-glycero-3-phosphoglycerol (n-C16:1) + hydron + palmitoleate  (periplasm)
   Genes: OPABBGCH_04445

470. Lysophospholipase L1 (2-acylglycerophosphoglycerol, n-C16:1) (periplasm)
   1-Acyl-sn-glycero-3-phosphoglycerol (n-C16:1) + H2O → sn-glycero-3-phosphoglycerol(1-) + hydron + palmitoleate  (periplasm)
   Genes: OPABBGCH_03283

471. Cardiolipin synthase (periplasmic, n-C14:1)
   2 Phosphatidylglycerol (ditetradec-7-enoyl, n-C14:1) ⇌ Cardiolipin (tetratetradec-7-enoyl, n-C14:1) + glycerol  (periplasm)
   Genes: OPABBGCH_02480 or OPABBGCH_03036

472. Cardiolipin hydrolase (periplasm, n-C14:1)
   Cardiolipin (tetratetradec-7-enoyl, n-C14:1) + H2O → hydron + 1,2-ditetradec-7-enoyl-sn-glycerol 3-phosphate + Phosphatidylglycerol (ditetradec-7-enoyl, n-C14:1)  (periplasm)

473. Phosphatidate phosphatase (periplasmic, n-C14:1)
   H2O + 1,2-ditetradec-7-enoyl-sn-glycerol 3-phosphate → 1,2-di-(7Z-tetradecenoyl)-sn-glycerol + phosphate  (periplasm)
   Genes: OPABBGCH_02369

474. Phospholipase A2 (phosphatidate, n-C14:1) (periplasm)
   H2O + 1,2-ditetradec-7-enoyl-sn-glycerol 3-phosphate → 1-tetradec-7-enoyl-sn-glycerol 3-phosphate + hydron + myristoleate  (periplasm)
   Genes: OPABBGCH_04445

475. Lysophospholipase L1 (2-acylglycerophosphotidate, n-C14:1) (periplasm)
   1-tetradec-7-enoyl-sn-glycerol 3-phosphate + H2O → sn-glycerol 3-phosphate(2-) + hydron + myristoleate  (periplasm)
   Genes: OPABBGCH_03283

476. Phospholipase A1 (phosphatidate, n-C14:1) (periplasm)
   H2O + 1,2-ditetradec-7-enoyl-sn-glycerol 3-phosphate → 2-tetradec-7-enoyl-sn-glycerol 3-phosphate + myristoleate  (periplasm)
   Genes: OPABBGCH_04445

477. Phospholipase A1 (phosphatidylglycerol, n-C14:1) (periplasm)
   H2O + Phosphatidylglycerol (ditetradec-7-enoyl, n-C14:1) → 2-Acyl-sn-glycero-3-phosphoglycerol (n-C14:1) + hydron + myristoleate  (periplasm)
   Genes: OPABBGCH_04445

478. Phospholipase A2 (phosphatidylglycerol, n-C14:1) (periplasm)
   H2O + Phosphatidylglycerol (ditetradec-7-enoyl, n-C14:1) → 1-Acyl-sn-glycero-3-phosphoglycerol (n-C14:1) + hydron + myristoleate  (periplasm)
   Genes: OPABBGCH_04445

479. Lysophospholipase L1 (2-acylglycerophosphoglycerol, n-C14:1) (periplasm)
   1-Acyl-sn-glycero-3-phosphoglycerol (n-C14:1) + H2O → sn-glycero-3-phosphoglycerol(1-) + hydron + myristoleate  (periplasm)
   Genes: OPABBGCH_03283

480. Phosphatidylglycerol phosphate phosphatase (periplasm, n-C14:1)
   H2O + Phosphatidylglycerophosphate (ditetradec-7-enoyl, n-C14:1) → Phosphatidylglycerol (ditetradec-7-enoyl, n-C14:1) + phosphate  (periplasm)
   Genes: OPABBGCH_03371 or OPABBGCH_02369

481. Phosphatidylglycerol phosphate phosphatase (periplasm, n-C16:0)
   H2O + Phosphatidylglycerophosphate (dihexadecanoyl, n-C16:0) → Phosphatidylglycerol (dihexadecanoyl, n-C16:0) + phosphate  (periplasm)
   Genes: OPABBGCH_03371 or OPABBGCH_02369

482. Phosphatidylglycerol phosphate phosphatase (periplasm, n-C18:0)
   H2O + Phosphatidylglycerophosphate (dioctadecanoyl, n-C18:0) → Phosphatidylglycerol (dioctadecanoyl, n-C18:0) + phosphate  (periplasm)
   Genes: OPABBGCH_03371 or OPABBGCH_02369

483. Lysophospholipase L2 (2-acylglycerophosphotidate, n-C14:1)
   2-tetradec-7-enoyl-sn-glycerol 3-phosphate + H2O → sn-glycerol 3-phosphate(2-) + 2 hydron + myristoleate  (cytosol)
   Genes: OPABBGCH_04441

484. Phosphatidylglycerol synthase (n-C16:0)
   CDP-dipalmitoyl-sn-glycerol(2-) + sn-glycerol 3-phosphate(2-) → cytidine 5'-monophosphate(2-) + hydron + Phosphatidylglycerophosphate (dihexadecanoyl, n-C16:0)  (cytosol)
   Genes: OPABBGCH_01710

485. Phosphatidylglycerol phosphate phosphatase (n-C16:0)
   H2O + Phosphatidylglycerophosphate (dihexadecanoyl, n-C16:0) → Phosphatidylglycerol (dihexadecanoyl, n-C16:0) + phosphate  (cytosol)
   Genes: OPABBGCH_03371 or OPABBGCH_02369

486. Murein crosslinking transpeptidase 1A:(A2pm->D-ala) (periplasm)
   Two linked disacharide pentapeptide murein units (uncrosslinked, middle of chain) → D-alanine + Two disacharide linked murein units, pentapeptide crosslinked tetrapeptide (A2pm->D-ala) (middle of chain)  (periplasm)
   Genes: (OPABBGCH_03177 and OPABBGCH_03717 and OPABBGCH_00124) or (OPABBGCH_03177 and OPABBGCH_03717 and OPABBGCH_03651)

487. Murein D,D-carboxypeptidase (murein5px4p) (periplasm)
   H2O + Two disacharide linked murein units, pentapeptide crosslinked tetrapeptide (A2pm->D-ala) (middle of chain) → D-alanine + Two disacharide linked murein units, tetrapeptide corsslinked tetrapeptide (A2pm->D-ala) (middle of chain)  (periplasm)
   Genes: OPABBGCH_03180 or OPABBGCH_00320 or OPABBGCH_02968 or OPABBGCH_01583 or OPABBGCH_03415 or OPABBGCH_01177

488. Murein D,D-endopeptidase (murein4px4p) (periplasm)
   H2O + Two disacharide linked murein units, tetrapeptide corsslinked tetrapeptide (A2pm->D-ala) (middle of chain) → Two linked disacharide tetrapeptide murein units (uncrosslinked, middle of chain)  (periplasm)
   Genes: OPABBGCH_00320 or OPABBGCH_01266 or OPABBGCH_01460 or OPABBGCH_01964 or OPABBGCH_01762 or OPABBGCH_01417 or OPABBGCH_03415

489. Murein lytic transglycosylase (murein4p4p) (periplasm)
   Two linked disacharide tetrapeptide murein units (uncrosslinked, middle of chain) → 2 N-Acetyl-D-glucosamine(anhydrous)N-Acetylmuramyl-tetrapeptide  (periplasm)
   Genes: OPABBGCH_00598 or OPABBGCH_03809 or OPABBGCH_00767 or OPABBGCH_00891 or OPABBGCH_02542 or OPABBGCH_01052 or OPABBGCH_03587 or OPABBGCH_02634

490. N-Acetyl-D-glucosamine(anhydrous)N-Acetylmuramyl-tetrapeptide amidase (periplasm)
   N-Acetyl-D-glucosamine(anhydrous)N-Acetylmuramyl-tetrapeptide + H2O → L-alanine-D-glutamate-meso-2,6-diaminoheptanedioate-D-alanine + N-Acetyl-D-glucosamine(anhydrous)N-Acetylmuramic acid  (periplasm)
   Genes: OPABBGCH_00763 or OPABBGCH_04083 or OPABBGCH_01172 or OPABBGCH_02939

491. Tetrapeptide L,D-carboxypeptidase (periplasm)
   L-alanine-D-glutamate-meso-2,6-diaminoheptanedioate-D-alanine + H2O → L-alanine-D-glutamate-meso-2,6-diaminoheptanedioate + D-alanine  (periplasm)
   Genes: OPABBGCH_01417

492. N-Acetyl-D-glucosamine(anhydrous)N-Acetylmuramyl-tetrapeptide L,D-carboxypeptidase (periplasmic)
   N-Acetyl-D-glucosamine(anhydrous)N-Acetylmuramyl-tetrapeptide + H2O → D-alanine + N-Acetyl-D-glucosamine(anhydrous)N-Acetylmuramyl-tripeptide  (periplasm)
   Genes: OPABBGCH_01417

493. N-Acetyl-D-glucosamine(anhydrous)N-Acetylmuramyl-tripeptide amidase (periplasm)
   N-Acetyl-D-glucosamine(anhydrous)N-Acetylmuramyl-tripeptide + H2O → L-alanine-D-glutamate-meso-2,6-diaminoheptanedioate + N-Acetyl-D-glucosamine(anhydrous)N-Acetylmuramic acid  (periplasm)
   Genes: OPABBGCH_04083 or OPABBGCH_01172 or OPABBGCH_00763 or OPABBGCH_02939

494. Murein L,D-carboxypeptidase (murein4p4p) (periplasm)
   H2O + Two linked disacharide tetrapeptide murein units (uncrosslinked, middle of chain) → D-alanine + Two linked disacharide tetrapeptide and tripeptide murein units (uncrosslinked, middle of chain)  (periplasm)
   Genes: OPABBGCH_02803 or OPABBGCH_01622 or OPABBGCH_02618 or OPABBGCH_01940 or OPABBGCH_03002

495. Murein L,D-carboxypeptidase (murein4p3p) (periplasm)
   H2O + Two linked disacharide tetrapeptide and tripeptide murein units (uncrosslinked, middle of chain) → D-alanine + Two linked disacharide tripeptide murein units (uncrosslinked, middle of chain)  (periplasm)
   Genes: OPABBGCH_02618 or OPABBGCH_03002 or OPABBGCH_01622 or OPABBGCH_01940 or OPABBGCH_02803

496. Murein lytic transglycosylase (murein3p3p) (periplasm)
   Two linked disacharide tripeptide murein units (uncrosslinked, middle of chain) → 2 N-Acetyl-D-glucosamine(anhydrous)N-Acetylmuramyl-tripeptide  (periplasm)
   Genes: OPABBGCH_03809 or OPABBGCH_00767 or OPABBGCH_00891 or OPABBGCH_02542 or OPABBGCH_00598 or OPABBGCH_01052 or OPABBGCH_03587 or OPABBGCH_02634

497. Murein lytic transglycosylase (murein4p3p) (periplasm)
   Two linked disacharide tetrapeptide and tripeptide murein units (uncrosslinked, middle of chain) → N-Acetyl-D-glucosamine(anhydrous)N-Acetylmuramyl-tripeptide + N-Acetyl-D-glucosamine(anhydrous)N-Acetylmuramyl-tetrapeptide  (periplasm)
   Genes: OPABBGCH_00598 or OPABBGCH_03809 or OPABBGCH_00767 or OPABBGCH_00891 or OPABBGCH_02542 or OPABBGCH_01052 or OPABBGCH_03587 or OPABBGCH_02634

498. Murein L,D-carboxypeptidase (murein5px4p) (periplasm)
   H2O + Two disacharide linked murein units, pentapeptide crosslinked tetrapeptide (A2pm->D-ala) (middle of chain) → D-alanyl-D-alanine zwitterion + Two disacharide linked murein units, tripeptide crosslinked tetrapeptide (A2pm->D-ala) (middle of chain)  (periplasm)
   Genes: OPABBGCH_02803 or OPABBGCH_01622 or OPABBGCH_02618 or OPABBGCH_01940 or OPABBGCH_03002

499. Murein D,D-endopeptidase (murein3px4p) (periplasm)
   H2O + Two disacharide linked murein units, tripeptide crosslinked tetrapeptide (A2pm->D-ala) (middle of chain) → Two linked disacharide tetrapeptide and tripeptide murein units (uncrosslinked, middle of chain)  (periplasm)
   Genes: OPABBGCH_00320 or OPABBGCH_01266 or OPABBGCH_01460 or OPABBGCH_01964 or OPABBGCH_01762 or OPABBGCH_01417 or OPABBGCH_03415

500. Murein D,D-endopeptidase (murein5px4p) (periplasm)
   H2O + Two disacharide linked murein units, pentapeptide crosslinked tetrapeptide (A2pm->D-ala) (middle of chain) → Two linked disacharide pentapeptide and tetrapeptide murein units (uncrosslinked, middle of chain)  (periplasm)
   Genes: OPABBGCH_00320 or OPABBGCH_01266 or OPABBGCH_01460 or OPABBGCH_01417 or OPABBGCH_03415 or OPABBGCH_01964 or OPABBGCH_01762

501. Murein D,D-carboxypeptidase (murein5p4p) (periplasm)
   H2O + Two linked disacharide pentapeptide and tetrapeptide murein units (uncrosslinked, middle of chain) → D-alanine + Two linked disacharide tetrapeptide murein units (uncrosslinked, middle of chain)  (periplasm)
   Genes: OPABBGCH_03180 or OPABBGCH_00320 or OPABBGCH_02968 or OPABBGCH_01583 or OPABBGCH_01177 or OPABBGCH_03415

502. Murein crosslinking transpeptidase 1A:(A2pm->D-ala) (periplasm)
   Three linked disacharide pentapeptide murein units (uncrosslinked, middle of chain) → 2 D-alanine + Three disacharide linked murein units (pentapeptide crosslinked tetrapeptide (A2pm->D-ala) tetrapeptide corsslinked tetrapeptide (A2pm->D-ala)) (middle of chain)  (periplasm)
   Genes: (OPABBGCH_03177 and OPABBGCH_03717 and OPABBGCH_00124) or (OPABBGCH_03177 and OPABBGCH_03717 and OPABBGCH_03651)

503. Murein D,D-carboxypeptidase (murein5px4px4p) (periplasm)
   H2O + Three disacharide linked murein units (pentapeptide crosslinked tetrapeptide (A2pm->D-ala) tetrapeptide corsslinked tetrapeptide (A2pm->D-ala)) (middle of chain) → D-alanine + Three disacharide linked murein units (tetrapeptide crosslinked tetrapeptide (A2pm->D-ala) & tetrapeptide corsslinked tetrapeptide (A2pm->D-ala)) (middle of chain)  (periplasm)
   Genes: OPABBGCH_03180 or OPABBGCH_00320 or OPABBGCH_02968 or OPABBGCH_01583 or OPABBGCH_01177 or OPABBGCH_03415

504. Murein D,D-endopeptidase (murein4px4px4p) (periplasm)
   H2O + Three disacharide linked murein units (tetrapeptide crosslinked tetrapeptide (A2pm->D-ala) & tetrapeptide corsslinked tetrapeptide (A2pm->D-ala)) (middle of chain) → Three disacharide linked murein units (tetrapeptide crosslinked tetrapeptide (A2pm->D-ala), one uncrosslinked tetrapaptide) (middle of chain)  (periplasm)
   Genes: OPABBGCH_00320 or OPABBGCH_01266 or OPABBGCH_01460 or OPABBGCH_03415 or OPABBGCH_01417 or OPABBGCH_01964 or OPABBGCH_01762

505. Murein lytic transglycosylase (murein4px4p4p) (periplasm)
   Three disacharide linked murein units (tetrapeptide crosslinked tetrapeptide (A2pm->D-ala), one uncrosslinked tetrapaptide) (middle of chain) → N-Acetyl-D-glucosamine(anhydrous)N-Acetylmuramyl-tetrapeptide + Two disacharide linked murein units, tetrapeptide corsslinked tetrapeptide (A2pm->D-ala) (middle of chain)  (periplasm)
   Genes: OPABBGCH_03809 or OPABBGCH_00767 or OPABBGCH_00891 or OPABBGCH_02542 or OPABBGCH_00598 or OPABBGCH_01052 or OPABBGCH_03587 or OPABBGCH_02634

506. Murein crosslinking transpeptidase 1B:(A2pm->A2pm) (periplasm)
   Two linked disacharide pentapeptide murein units (uncrosslinked, middle of chain) → D-alanyl-D-alanine zwitterion + Two disacharide linked murein units, pentapeptide corsslinked tripeptide (A2pm->A2pm) (middle of chain)  (periplasm)
   Genes: OPABBGCH_01940 or OPABBGCH_02803

507. Murein L,D-carboxypeptidase (murein5px3p) (periplasm)
   H2O + Two disacharide linked murein units, pentapeptide corsslinked tripeptide (A2pm->A2pm) (middle of chain) → D-alanyl-D-alanine zwitterion + Two disacharide linked murein units, tripeptide crosslinked tripeptide (A2pm->A2pm) (middle of chain)  (periplasm)
   Genes: OPABBGCH_02803 or OPABBGCH_01622 or OPABBGCH_02618 or OPABBGCH_01940 or OPABBGCH_03002

508. Murein L,D-endopeptidase (murein3px3p) (periplasm)
   H2O + Two disacharide linked murein units, tripeptide crosslinked tripeptide (A2pm->A2pm) (middle of chain) → Two linked disacharide tripeptide murein units (uncrosslinked, middle of chain)  (periplasm)
   Genes: OPABBGCH_01266

509. Murein L,D-endopeptidase (murein5px3p) (periplasm)
   H2O + Two disacharide linked murein units, pentapeptide corsslinked tripeptide (A2pm->A2pm) (middle of chain) → Two linked disacharide pentapeptide and tripeptide murein units (uncrosslinked, middle of chain)  (periplasm)
   Genes: OPABBGCH_01266

510. Murein D,D-carboxypeptidase (murein5p3p) (periplasm)
   H2O + Two linked disacharide pentapeptide and tripeptide murein units (uncrosslinked, middle of chain) → D-alanine + Two linked disacharide tetrapeptide and tripeptide murein units (uncrosslinked, middle of chain)  (periplasm)
   Genes: OPABBGCH_03180 or OPABBGCH_00320 or OPABBGCH_02968 or OPABBGCH_01583 or OPABBGCH_01177 or OPABBGCH_03415

511. DsbC:glutathione thiotransferase
   Protein disulfide isomerase II (oxidized) + 2 glutathionate(1-) → Protein disulfide isomerase II (reduced) + glutathione disulfide(2-)  (periplasm)
   Genes: OPABBGCH_00668

512. DsbG:glutathione thiotransferase
   Periplasmic disulfide isomerase/thiol-disulphide oxidase (oxidized) + 2 glutathionate(1-) → Periplasmic disulfide isomerase/thiol-disulphide oxidase (reduced) + glutathione disulfide(2-)  (periplasm)
   Genes: OPABBGCH_03206

513. Phospholipase A2 (phosphatidylethanolamine, n-C14:1) (periplasm)
   H2O + Phosphatidylethanolamine (ditetradec-7-enoyl, n-C14:1) → 1-Acyl-sn-glycero-3-phosphoethanolamine (n-C14:1) + hydron + myristoleate  (periplasm)
   Genes: OPABBGCH_04445

514. Lysophospholipase L1 (2-acylglycerophosphoethanolamine, n-C14:1) (periplasm)
   1-Acyl-sn-glycero-3-phosphoethanolamine (n-C14:1) + H2O → glycerophosphatidylethanolamine + hydron + myristoleate  (periplasm)
   Genes: OPABBGCH_03283

515. Phospholipase A2 (phosphatidylethanolamine, n-C18:1) (periplasm)
   H2O + Phosphatidylethanolamine (dioctadec-11-enoyl, n-C18:1) → 1-Acyl-sn-glycero-3-phosphoethanolamine (n-C18:1) + hydron + oleate  (periplasm)
   Genes: OPABBGCH_04445

516. Lysophospholipase L1 (2-acylglycerophosphoethanolamine, n-C18:1) (periplasm)
   1-Acyl-sn-glycero-3-phosphoethanolamine (n-C18:1) + H2O → glycerophosphatidylethanolamine + hydron + oleate  (periplasm)
   Genes: OPABBGCH_03283

517. Phospholipase A2 (phosphatidylethanolamine, n-C14:0) (periplasm)
   H2O + Phosphatidylethanolamine (ditetradecanoyl, n-C14:0) → 1-myristoyl-sn-glycero-3-phosphoethanolamine zwitterion + hydron + tetradecanoate  (periplasm)
   Genes: OPABBGCH_04445

518. Murein D,D-carboxypeptidase (murein5p5p) (periplasm)
   H2O + Two linked disacharide pentapeptide murein units (uncrosslinked, middle of chain) → D-alanine + Two linked disacharide pentapeptide and tetrapeptide murein units (uncrosslinked, middle of chain)  (periplasm)
   Genes: OPABBGCH_03180 or OPABBGCH_00320 or OPABBGCH_02968 or OPABBGCH_01583 or OPABBGCH_01177 or OPABBGCH_03415

519. N-Acetyl-D-glucosamine(anhydrous)N-Acetylmuramyl-tetrapeptide beta -1,4-N-acetylglucosaminidase
   N-Acetyl-D-glucosamine(anhydrous)N-Acetylmuramyl-tetrapeptide + H2O → N-acetyl-D-glucosamine + 1,6-anhydrous-N-Acetylmuramyl-tetrapeptide  (cytosol)
   Genes: OPABBGCH_02624

520. Anhydrous-N-Acetylmuramyl-tetrapeptide L,D-carboxypeptidase
   1,6-anhydrous-N-Acetylmuramyl-tetrapeptide + H2O → D-alanine + 1,6-anhydrous-N-Acetylmuramyl-tripeptide  (cytosol)
   Genes: OPABBGCH_02543

521. Anhydrous-N-Acetylmuramyl-tetrapeptide amidase
   1,6-anhydrous-N-Acetylmuramyl-tetrapeptide + H2O → L-alanine-D-glutamate-meso-2,6-diaminoheptanedioate-D-alanine + 1,6-anhydro-N-acetyl-beta-muramate  (cytosol)
   Genes: OPABBGCH_03693

522. Murein L,D-carboxypeptidase (murein5p5p) (periplasm)
   H2O + Two linked disacharide pentapeptide murein units (uncrosslinked, middle of chain) → D-alanyl-D-alanine zwitterion + Two linked disacharide pentapeptide and tripeptide murein units (uncrosslinked, middle of chain)  (periplasm)
   Genes: OPABBGCH_02618 or OPABBGCH_01940 or OPABBGCH_03002 or OPABBGCH_02803 or OPABBGCH_01622

523. Phosphatidylglycerol phosphate phosphatase (periplasm, n-C14:0)
   H2O + Phosphatidylglycerophosphate (didodecanoyl, n-C12:0) → Phosphatidylglycerol (didodecanoyl, n-C12:0) + phosphate  (periplasm)
   Genes: OPABBGCH_03371 or OPABBGCH_02369

524. Phosphatidylglycerol phosphate phosphatase (periplasm, n-C18:1)
   H2O + Phosphatidylglycerophosphate (dioctadec-11-enoyl, n-C18:1) → Phosphatidylglycerol (dioctadec-11-enoyl, n-C18:1) + phosphate  (periplasm)
   Genes: OPABBGCH_03371 or OPABBGCH_02369

525. Lysophospholipase L2 (2-acylglycerophosphoglycerol, n-C14:0)
   2-Acyl-sn-glycero-3-phosphoglycerol (n-C14:0) + H2O → sn-glycero-3-phosphoglycerol(1-) + hydron + tetradecanoate  (cytosol)
   Genes: OPABBGCH_04441

526. Lysophospholipase L2 (2-acylglycerophosphoglycerol, n-C16:0)
   2-Acyl-sn-glycero-3-phosphoglycerol (n-C16:0) + H2O → sn-glycero-3-phosphoglycerol(1-) + hydron + hexadecanoate  (cytosol)
   Genes: OPABBGCH_04441

527. Lysophospholipase L2 (2-acylglycerophosphoglycerol, n-C12:0)
   2-Acyl-sn-glycero-3-phosphoglycerol (n-C12:0) + H2O → dodecanoate + sn-glycero-3-phosphoglycerol(1-) + hydron  (cytosol)
   Genes: OPABBGCH_04441

528. Phosphoethanolamine transferase (c-C16:1)
   (Kdo)2-lipid A(6-) (E. coli) + Phosphatidylethanolamine (dihexadec-9enoyl, n-C16:1) → 1,2-di-palmitoleoyl-2-sn-glycerol + Phosphoethanolamine KDO(2)-lipid (A)  (periplasm)
   Genes: OPABBGCH_04713

529. Phosphatidylserine syntase (n-C16:0)
   CDP-dipalmitoyl-sn-glycerol(2-) + L-serine → cytidine 5'-monophosphate(2-) + hydron + Phosphatidylserine (dihexadecanoyl, n-C16:0)  (cytosol)
   Genes: OPABBGCH_01025

530. Phosphatidylglycerol phosphate phosphatase (periplasm, n-C16:1)
   H2O + Phosphatidylglycerophosphate (dihexadec-9-enoyl, n-C16:1) → Phosphatidylglycerol (dihexadec-9-enoyl, n-C16:1) + phosphate  (periplasm)
   Genes: OPABBGCH_03371 or OPABBGCH_02369

531. Phospholipase A1 (phosphatidylethanolamine, n-C14:1) (periplasm)
   H2O + Phosphatidylethanolamine (ditetradec-7-enoyl, n-C14:1) → 2-Acyl-sn-glycero-3-phosphoethanolamine (n-C14:1) + hydron + myristoleate  (periplasm)
   Genes: OPABBGCH_04445

532. Lysophospholipase L2 (2-acylglycerophosphoethanolamine, n-C12:0)
   2-Acyl-sn-glycero-3-phosphoethanolamine (n-C12:0) + H2O → dodecanoate + glycerophosphatidylethanolamine + hydron  (cytosol)
   Genes: OPABBGCH_04441

533. Phospholipase A2 (phosphatidylethanolamine, n-C12:0) (periplasm)
   H2O + Phosphatidylethanolamine (didodecanoyl, n-C12:0) → PE(12:0/0:0) + dodecanoate + hydron  (periplasm)
   Genes: OPABBGCH_04445

534. Lysophospholipase L2 (2-acylglycerophosphotidate, n-C12:0)
   2-dodecanoyl-sn-glycerol 3-phosphate + H2O → dodecanoate + sn-glycerol 3-phosphate(2-) + 2 hydron  (cytosol)
   Genes: OPABBGCH_04441

535. Phospholipase A2 (phosphatidylethanolamine, n-C16:1) (periplasm)
   H2O + Phosphatidylethanolamine (dihexadec-9enoyl, n-C16:1) → 1-Acyl-sn-glycero-3-phosphoethanolamine (n-C16:1) + hydron + palmitoleate  (periplasm)
   Genes: OPABBGCH_04445

536. Lysophospholipase L1 (2-acylglycerophosphoethanolamine, n-C16:1) (periplasm)
   1-Acyl-sn-glycero-3-phosphoethanolamine (n-C16:1) + H2O → glycerophosphatidylethanolamine + hydron + palmitoleate  (periplasm)
   Genes: OPABBGCH_03283

537. Lysophospholipase L2 (2-acylglycerophosphotidate, n-C14:0)
   2-tetradecanoyl-sn-glycerol 3-phosphate + H2O → sn-glycerol 3-phosphate(2-) + 2 hydron + tetradecanoate  (cytosol)
   Genes: OPABBGCH_04441

538. Lysophospholipase L2 (2-acylglycerophosphotidate, n-C16:0)
   2-hexadecanoyl-sn-glycerol 3-phosphate + H2O → sn-glycerol 3-phosphate(2-) + 2 hydron + hexadecanoate  (cytosol)
   Genes: OPABBGCH_04441

539. Lysophospholipase L2 (2-acylglycerophosphotidate, n-C16:1)
   2-hexadec-9-enoyl-sn-glycerol 3-phosphate + H2O → sn-glycerol 3-phosphate(2-) + 2 hydron + palmitoleate  (cytosol)
   Genes: OPABBGCH_04441

540. Lysophospholipase L2 (2-acylglycerophosphotidate, n-C18:0)
   2-octadecanoyl-sn-glycerol 3-phosphate + H2O → sn-glycerol 3-phosphate(2-) + 2 hydron + octadecanoate  (cytosol)
   Genes: OPABBGCH_04441

541. Lysophospholipase L2 (2-acylglycerophosphotidate, n-C18:1)
   2-octadec-11-enoyl-sn-glycerol 3-phosphate + H2O → sn-glycerol 3-phosphate(2-) + 2 hydron + oleate  (cytosol)
   Genes: OPABBGCH_04441

542. Cyclic pyranopterin monophosphate synthase
   GTP(4-) + H2O → Cyclic pyranopterin monophosphate + diphosphate(3-)  (cytosol)
   Genes: OPABBGCH_03042 and OPABBGCH_03044

543. Lipoate-ATP adenylate transferase
   ATP(4-) + (R)-lipoic acid → Lipoyl-AMP + diphosphate(3-)  (cytosol)
   Genes: OPABBGCH_03820

544. Lipoyl-adenylate protein ligase
   Lipoyl-AMP → adenosine 5'-monophosphate(2-) + Lipoate (protein bound)  (cytosol)
   Genes: OPABBGCH_03820

545. 1-O-Methyl-Beta-D-glucuronidase
   H2O + 1-O-methyl-Beta-D-glucuronate → D-glucopyranuronate + methanol  (cytosol)
   Genes: OPABBGCH_02003

546. Enterochelin Esterase (Fe containing)
   Fe-enterobactin + H2O → 2-3-dihydroxybenzoylserine trimer-Fe-III  (cytosol)
   Genes: OPABBGCH_03227

547. Fe(III)-(2,3-dihydroxybenzoylserine)3 reductase via NADPH
   2 2-3-dihydroxybenzoylserine trimer-Fe-III + NADPH(4-) → 2 2-3-dihydroxybenzoylserine trimer + 2 iron(2+) + 3 hydron + NADP(3-)  (cytosol)
   Genes: OPABBGCH_00427

548. tellurite methyltransferase
   (S)-S-adenosyl-L-methionine + tellurite → S-adenosyl-L-homocysteine zwitterion + methanetelluronate(1-)  (cytosol)
   Genes: OPABBGCH_02273

549. Phospho-AI-2 isomerase
   (2S)-2-hydroxy-3,4-diketopentyl phosphate(2-) → 3-hydroxy-5-phosphonooxypentane-2,4-dione  (cytosol)
   Genes: OPABBGCH_02124

550. ?-D-xyloside xylohydrolase
   H2O + Isoprimeverose → D-glucopyranose + D-xylopyranose  (cytosol)
   Genes: OPABBGCH_04606

551. Phosphoethanolamine transferase (c-C16:1)
   (Kdo)2-lipid A(6-) (E. coli) + Phosphatidylethanolamine (dioctadec-11-enoyl, n-C18:1) → 1,2-di-[(11Z)-octadecenoyl]glycerol + Phosphoethanolamine KDO(2)-lipid (A)  (periplasm)
   Genes: OPABBGCH_04713

552. Acid phosphatase (FMN)
   FMN + H2O → phosphate + riboflavin  (periplasm)
   Genes: OPABBGCH_03407

553. cyclic bis(3'->5')diguanylate 3'-guanylylhydrolase
   Ecoli_panGEMs__C16463 + H2O → pGpG(3-)  (cytosol)
   Genes: OPABBGCH_01808 and OPABBGCH_02976 and OPABBGCH_01416 and OPABBGCH_01212 and OPABBGCH_04733 and OPABBGCH_04190 and OPABBGCH_03329 and OPABBGCH_02570

554. S-adenosyl-L-methionine:tRNA 5-(aminomethyl)-2-thiouridylate N-methyltransferase
   Ecoli_panGEMs__C11478 + (S)-S-adenosyl-L-methionine → Ecoli_panGEMs__C04728 + S-adenosyl-L-homocysteine zwitterion  (cytosol)
   Genes: OPABBGCH_01270

555. 6-carboxy-5,6,7,8-tetrahydropterin ammonia-lyase
   Ecoli_panGEMs__cph4 → 7-carboxylato-7-deazaguanine + Ecoli_panGEMs__nh4  (cytosol)
   Genes: OPABBGCH_00806

556. acyl-CoA:L-glutamine N-acyltransferase
   Ecoli_panGEMs__acoa + L-glutamine → Ecoli_panGEMs__C02716 + coenzyme A(4-)  (cytosol)
   Genes: OPABBGCH_00736 and OPABBGCH_02175

557. N4-acetylcytidine amidohydrolase
   Ecoli_panGEMs__C22293 + H2O → acetate + cytidine  (cytosol)
   Genes: OPABBGCH_00661

558. peptidylproline cis-trans-isomerase
   Ecoli_panGEMs__C03798 → Ecoli_panGEMs__C03633  (cytosol)
   Genes: OPABBGCH_00168 and OPABBGCH_00151 and OPABBGCH_04491 and OPABBGCH_03977 and OPABBGCH_03772 and OPABBGCH_03259

559. ferrocytochrome-c:hydrogen-peroxide oxidoreductase
   2 Ecoli_panGEMs__focytcc553 + Ecoli_panGEMs__h2o2 → 2 Ecoli_panGEMs__ficytc + 2 H2O  (cytosol)
   Genes: OPABBGCH_04744

560. [Wnt]-O-(9Z)-hexadec-9-enoyl-L-serine acylhydrolase
   Ecoli_panGEMs__C21171 + H2O → Ecoli_panGEMs__C08362 + Ecoli_panGEMs__C21172  (cytosol)
   Genes: OPABBGCH_04058 and OPABBGCH_03138

561. dolichyl beta-D-glucosyl-phosphate:alpha-D-Glc-(1->3)-alpha-D-Glc-(1->3)-alpha-D-Man-(1->2)-alpha-D-Man-(1->2)-alpha-D-Man-(1->3)-[alpha-D-Man-(1->2)-alpha-D-Man-(1->3)-[alpha-D-Man-(1->2)-alpha-D-Man-(1->6)]-alpha-D-Man-(1->6)]-beta-D-Man-(1->4)-beta-D-GlcNAc-(1->4)-alpha-D-GlcNAc-diphosphodolichol alpha-1,2-glucosyltransferase (configuration-retaining)
   Ecoli_panGEMs__G10599 + Ecoli_panGEMs__G10618 → Ecoli_panGEMs__G00008 + Ecoli_panGEMs__G10622  (cytosol)
   Genes: OPABBGCH_03424

562. CDP-diacylglycerol:phosphatidylglycerol diacylglycerolphosphotransferase (CMP-forming)
   Ecoli_panGEMs__cdpdag_cho + Ecoli_panGEMs__pglyc_cho → Ecoli_panGEMs__clpn_cho + cytidine 5'-monophosphate(2-)  (cytosol)
   Genes: OPABBGCH_02685

563. glutathione gamma-glutamyl cyclotransferase (5-oxo-L-proline producing)
   glutathionate(1-) → Ecoli_panGEMs__5oxpro + L-cysteinylglycine zwitterion  (cytosol)
   Genes: OPABBGCH_02510

564. 2-O-(alpha-D-mannosyl)-3-phosphoglycerate phosphohydrolase
   Ecoli_panGEMs__C11516 + H2O → Ecoli_panGEMs__manglyc + phosphate  (cytosol)
   Genes: OPABBGCH_01669

565. Ferrichrome Fe(III)-loading reaction (spontaneous)
   iron(3+) + Ferrichrome minus Fe(III) → Ferrichrome  (extracellular space)
   Genes: none (spontaneous)

566. Aerobactin Fe-loading reaction (spontaneous)
   aerobactinate(3-) + iron(3+) → Aerobactin  (extracellular space)
   Genes: none (spontaneous)

567. Ferroxamine Fe3-loading reaction (spontaneous)
   iron(3+) + Ferroxamine minus Fe(3) → Generic ferrioxamine-Fe-III  (extracellular space)
   Genes: none (spontaneous)

568. Enterobactin Fe(III) binding (spontaneous)
   enterobactin + iron(3+) → Fe-enterobactin  (extracellular space)
   Genes: none (spontaneous)

569. Fe(III) hydroxamate Fe-loading reaction (spontaneaous)
   iron(3+) + Fe(III)hydoxamate, unloaded → Fe(III)hydroxamate  (extracellular space)
   Genes: none (spontaneous)

570. Coprogen Fe-loading reaction (spontaneaous)
   Coprogen unloaded (no Fe(III)) + iron(3+) → Coprogen  (extracellular space)
   Genes: none (spontaneous)

571. Dicitrate Fe(III) binding (spontaneous)
   2 citrate(3-) + iron(3+) → Fe(III)dicitrate  (extracellular space)
   Genes: none (spontaneous)

572. O16 antigen polymerase (periplasm)
   2 O16 antigen undecaprenyl diphosphate → hydron + (O16 antigen)x2 undecaprenyl diphosphate + ditrans,polycis-undecaprenyl diphosphate(3-)  (periplasm)
   Genes: GAP

573. O16 antigen polymerase (periplasm)
   (O16 antigen)x2 undecaprenyl diphosphate + O16 antigen undecaprenyl diphosphate → hydron + (O16 antigen)x3 undecaprenyl diphosphate + ditrans,polycis-undecaprenyl diphosphate(3-)  (periplasm)
   Genes: GAP

574. O16 antigen polymerase (periplasm)
   (O16 antigen)x3 undecaprenyl diphosphate + O16 antigen undecaprenyl diphosphate → hydron + (O16 antigen)x4 undecaprenyl diphosphate + ditrans,polycis-undecaprenyl diphosphate(3-)  (periplasm)
   Genes: GAP

575. O16 anitgen (x4) ligase (periplasm)
   Core oligosaccharide lipid A + (O16 antigen)x4 undecaprenyl diphosphate → hydron + (O16 antigen)x4 core oligosaccharide lipid A + ditrans,polycis-undecaprenyl diphosphate(3-)  (periplasm)
   Genes: GAP

576. 2-hydroxycyclohepta-1,4,6-triene-1-carboxyl-CoA thioesterase
   2-hydroxycyclohepta-1,4,6-triene-1-carboxyl-CoA + H2O → 2-hydroxycyclohepta-1,4,6-triene-1-carboxylate + coenzyme A(4-)  (cytosol)
   Genes: GAP

577. aconitase (half-reaction A, Citrate hydro-lyase)
   citrate(3-) ⇌ cis-aconitate(3-) + H2O  (cytosol)
   Genes: OPABBGCH_03685 or OPABBGCH_02371

578. Fe-enterobactin reduction via nadph
   2 Fe-enterobactin + NADPH(4-) → 2 enterobactin + 2 iron(2+) + hydron + NADP(3-)  (cytosol)
   Genes: OPABBGCH_00427

579. Ferric-dicitrate reductase via nadph
   2 Fe(III)dicitrate + NADPH(4-) → 4 citrate(3-) + 2 iron(2+) + hydron + NADP(3-)  (cytosol)
   Genes: OPABBGCH_00427